Gut microbiome atlas model msp_1263c: Glycolysis / Gluconeogenesis
Organism: Prevotella sp. UBA641 (metagenomic species pangenome msp_1263c)
15 reactions.
The model file names no subsystems; reactions are grouped by the subsystem or pathway that their identifiers have in BiGG, VMH, KEGG or MetaCyc, so a group may be only a fragment of its pathway.

1. Acetate:CoA ligase (AMP-forming), EC 6.2.1.1
   ATP + CoA + Acetate + H+ -> PPi + AMP + Acetyl-CoA  (cytosol)

2. ATP:oxaloacetate carboxy-lyase (transphosphorylating), EC 4.1.1.49
   ATP + Oxaloacetate + H+ -> ADP + CO2 + Phosphoenolpyruvate  (cytosol)

3. ATP:pyruvate O2-phosphotransferase, EC 2.7.1.40
   ADP + Phosphoenolpyruvate -> ATP + Pyruvate  (cytosol)

4. pyruvate:thiamin diphosphate acetaldehydetransferase, EC 1.2.4.1, 2.2.1.6, 4.1.1.1
   Pyruvate + TPP + H+ -> CO2 + 2-Hydroxyethyl-ThPP  (cytosol)

5. pyruvate:ferredoxin 2-oxidoreductase (CoA-acetylating), EC 1.2.7.1
   CoA + Pyruvate + 2 Oxidizedferredoxin -> CO2 + Acetyl-CoA + 2 H+ + 2 Reducedferredoxin  (cytosol)

6. 2-Phospho-D-glycerate hydro-lyase, EC 4.2.1.11
   2-Phospho-D-glycerate <-> H2O + Phosphoenolpyruvate  (cytosol)

7. alpha-D-Glucose 1-phosphate 1,6-phosphomutase, EC 5.4.2.2, 5.4.2.5
   Glucose-1-phosphate <-> D-glucose-6-phosphate  (cytosol)

8. alpha-D-Glucose 6-phosphate ketol-isomerase, EC 5.1.3.15, 5.3.1.9
   D-glucose-6-phosphate <-> beta-D-Glucose 6-phosphate  (cytosol)

9. beta-D-Glucose 6-phosphate ketol-isomerase, EC 5.3.1.9
   beta-D-Glucose 6-phosphate <-> D-fructose-6-phosphate  (cytosol)

10. D-Glyceraldehyde-3-phosphate ketol-isomerase, EC 5.3.1.1
   Glyceraldehyde3-phosphate <-> Glycerone-phosphate  (cytosol)

11. D-Glyceraldehyde-3-phosphate:NAD+ oxidoreductase(phosphorylating), EC 1.2.1.12, 1.2.1.13, 1.2.1.59
   NAD + Phosphate + Glyceraldehyde3-phosphate <-> NADH + 1,3-Bisphospho-D-glycerate  (cytosol)

12. ATP:3-phospho-D-glycerate 1-phosphotransferase, EC 2.7.2.3
   ADP + 1,3-Bisphospho-D-glycerate -> ATP + H+ + 3-Phosphoglycerate  (cytosol)

13. 2-Phospho-D-glycerate 2,3-phosphomutase, EC 5.4.2.1, 5.4.2.4
   2-Phospho-D-glycerate <-> 3-Phosphoglycerate  (cytosol)

14. alpha-D-Glucose 1-epimerase, EC 5.1.3.3
   D-Glucose <-> beta-D-Glucose  (cytosol)

15. ATP:D-glucose 6-phosphotransferase, EC 2.7.1.1, 2.7.1.2
   ATP + beta-D-Glucose -> ADP + beta-D-Glucose 6-phosphate  (cytosol)